Lipopolysaccharide biosynthesis in Salmonella typhimurium (strain ATCC 68169 / UK-1)
Subsystem of Path2Models BMID000000140576, a genome-scale metabolic model of Salmonella typhimurium (strain ATCC 68169 / UK-1). It holds 23 reactions and 31 genes.
The model assigns no subsystems; reactions are grouped by the KEGG pathway of their KEGG reaction, so a group may be only a fragment of its pathway. Arrows are two-way because the pipeline did not curate directions.

- UDP + a N-acetyl-D-glucosaminyl-lipopolysaccharide <=> 1-acyl-sn-glycero-3-phosphoserine + UDP-N-acetyl-alpha-D-glucosamine(2-) in the intracellular. UDP-N-acetyl-D-glucosamine:lipopolysaccharide N-acetylglucosaminyltransferase (EC 2.4.1.56), encoded by STMUK_3700.
- UDP + 3-alpha-D-Galactosyl-[lipopolysaccharide glucose] <=> 1-acyl-sn-glycero-3-phosphoserine + UDP-alpha-D-galactose in the intracellular. UDPgalactose:lipopolysaccharide 3-alpha-D-galactosyltransferase (EC 2.4.1.44), encoded by STMUK_3704.
- UDP + D-glucosyllipopolysaccharide <=> 1-acyl-sn-glycero-3-phosphoserine + UDP-D-glucose(2-) in the intracellular. UDPglucose:lipopolysaccharide glucosyltransferase (EC 2.4.1.-, 2.4.1.58), encoded by STMUK_3703.
- UDP-3-O-[(3R)-3-hydroxytetradecanoyl]-N-acetyl-alpha-D-glucosamine + holo-[acyl-carrier protein] <=> (3R)-3-Hydroxytetradecanoyl-[acyl-carrier protein] + UDP-N-acetyl-alpha-D-glucosamine(2-) in the intracellular. (R)-3-Hydroxytetradecanoly-[acyl-carrier-protein]:UDP-N-acetyl-glucosamine 3-O-(3-hydroxytetradecanoyl)transferase (EC 2.3.1.129), encoded by STMUK_0230.
- UDP-2,3-bis(3-hydroxytetradecanoyl)-D-glucosamine(2-) + holo-[acyl-carrier protein] <=> (3R)-3-Hydroxytetradecanoyl-[acyl-carrier protein] + UDP-3-O-[(3R)-3-hydroxytetradecanoyl]-D-glucosamine(1-) in the intracellular. (3R)-3-hydroxymyristoyl-[acyl-carrier protein]:UDP-3-O-[(3R)-3-hydroxymyristoyl]-alpha-D-glucosamine N-acetyltransferase (EC 2.3.1.191), encoded by STMUK_0228.
- H2O + UDP-3-O-[(3R)-3-hydroxytetradecanoyl]-N-acetyl-alpha-D-glucosamine <=> UDP-3-O-[(3R)-3-hydroxytetradecanoyl]-D-glucosamine(1-) + acetate in the intracellular. UDP-3-O-[(3R)-3-hydroxymyristoyl]-N-acetylglucosamine amidohydrolase (EC 3.5.1.108), encoded by STMUK_0136 or MetaCyc_GH9O_167_MONOMER.
- sedoheptulose 7-phosphate(2-) <=> D-glycero-beta-D-manno-heptose 7-phosphate in the intracellular. D-glycero-beta-D-manno-heptose-7-phosphate aldose-ketose-isomerase (EC 5.3.1.28), encoded by STMUK_0316.
- H(+) + D-glycero-beta-D-manno-heptose 1,7-bisphosphate + ADP <=> D-glycero-beta-D-manno-heptose 7-phosphate + ATP in the intracellular. ATP:D-glycero-beta-D-manno-heptose 7-phosphate 1-phosphotransferase (EC 2.7.1.167), encoded by STMUK_3189.
- D-glycero-beta-D-manno-heptose 1,7-bisphosphate + H2O <=> D-glycero-beta-D-manno-heptose 1-phosphate + phosphate in the intracellular. D-glycero-beta-D-manno-heptose 1,7-bisphosphate 7-phosphohydrolase (EC 3.1.3.82), encoded by STMUK_0250 or MetaCyc_GH9O_313_MONOMER.
- H(+) + D-glycero-beta-D-manno-heptose 1-phosphate + ATP <=> diphosphate(3-) + ADP-D-glycero-D-manno-heptose(2-) in the intracellular. ATP:D-glycero-beta-D-manno-heptose 1-phosphate adenylyltransferase (EC 2.7.7.70), encoded by STMUK_3189 or MetaCyc_GH9O_3985_MONOMER.
- ADP-D-glycero-D-manno-heptose(2-) <=> ADP-L-glycero-beta-D-manno-heptose in the intracellular. ADP-D-glycero-D-manno-heptose 6-epimerase (EC 5.1.3.20), encoded by STMUK_3696 or MetaCyc_GH9O_4596_MONOMER.
- H(+) + diphosphate(3-) + CMP-3-deoxy-D-manno-octulosonate <=> CTP(3-) + 3-deoxy-D-manno-octulosonate in the intracellular. CTP:3-deoxy-D-manno-octulosonate cytidylyltransferase (EC 2.7.7.38), encoded by STMUK_0954 or MetaCyc_GH9O_2523_MONOMER.
- phosphate + 3-deoxy-D-manno-octulosonate <=> 8-phosphonato-3-deoxy-D-manno-oct-2-ulosonate(3-) + H2O in the intracellular. 3-Deoxy-D-manno-octulosonate-8-phosphate 8-phosphohydrolase (EC 3.1.3.45), encoded by STMUK_3302 or MetaCyc_GH9O_4124_MONOMER.
- D-arabinose 5-phosphate + H2O + phosphoenolpyruvate <=> 8-phosphonato-3-deoxy-D-manno-oct-2-ulosonate(3-) + phosphate in the intracellular. phosphoenolpyruvate:D-arabinose-5-phosphate C-(1-carboxyvinyl)transferase (phosphate-hydrolysing, 2-carboxy-2-oxoethyl-forming) (EC 2.5.1.55, 4.1.2.16), encoded by STMUK_1744 or MetaCyc_GH9O_1455_MONOMER.
- holo-[acyl-carrier protein] + Kdo2-lipid A(6-) <=> (KDO)2-(lauroyl)-lipid IVA + myristoyl-[acyl-carrier protein] in the intracellular. R05075 (EC 2.3.1.-), encoded by STMUK_1869.
- (KDO)2-(lauroyl)-lipid IVA + holo-[acyl-carrier protein] <=> a dodecanoyl-[acp] + (KDO)2-lipid IVA in the intracellular. R05146 (EC 2.3.1.-), encoded by STMUK_1123 or MetaCyc_GH9O_2373_MONOMER.
- H(+) + CMP + (KDO)2-lipid IVA <=> (KDO)-lipid IVA + CMP-3-deoxy-D-manno-octulosonate in the intracellular. CMP-3-deoxy-D-manno-oct-2-ulosonate:(KDO)-lipid IVA 3-deoxy-D-manno-oct-2-ulosonate transferase (EC 2.4.99.13), encoded by STMUK_3710 or MetaCyc_GH9O_4612_MONOMER.
- H(+) + (KDO)-lipid IVA + CMP <=> lipid IVA(4-) + CMP-3-deoxy-D-manno-octulosonate in the intracellular. CMP-3-deoxy-D-manno-oct-2-ulosonate:lipid IVA 3-deoxy-D-manno-oct-2-ulosonate transferase (EC 2.4.99.12), encoded by STMUK_3710 or MetaCyc_GH9O_4612_MONOMER.
- H(+) + lipid IVA(4-) + ADP <=> lipid A disaccharide + ATP in the intracellular. ATP:2,3,2',3'-tetrakis(3-hydroxytetradecanoyl)-D-glucosaminyl-beta-D-1,6-glucosaminyl-alpha-phosphate 4-O'-phosphotransferase (EC 2.7.1.130), encoded by STMUK_0951 or MetaCyc_GH9O_2526_MONOMER.
- H(+) + lipid A disaccharide + UDP <=> UDP-2,3-bis(3-hydroxytetradecanoyl)-D-glucosamine(2-) + lipid X(2-) in the intracellular. UDP-2,3-bis(3-hydroxytetradecanoyl)glucosamine:2,3-bis-(3-hydroxytetradecanoyl)-alpha-D-glucosaminyl-1-phosphate 2,3-bis(3-hydroxytetradecanoyl)-glucosaminyltransferase (EC 2.4.1.182), encoded by STMUK_0231 or MetaCyc_GH9O_292_MONOMER.
- 2 H(+) + lipid X(2-) + UMP(2-) <=> UDP-2,3-bis(3-hydroxytetradecanoyl)-D-glucosamine(2-) + H2O in the intracellular. UDP-2,3-bis[(3R)-3-hydroxymyristoyl]-alpha-D-glucosamine 2,3-bis[(3R)-3-hydroxymyristoyl]-beta-D-glucosaminyl 1-phosphate phosphohydrolase (EC 3.6.1.54), encoded by STMUK_0542 or MetaCyc_GH9O_3022_MONOMER.
- H2O + D-glycero-alpha-D-manno-heptose 1,7-bisphosphate <=> D-glycero-alpha-D-manno-heptose 1-phosphate + phosphate in the intracellular. D-glycero-alpha-D-manno-heptose 1,7-bisphosphate 7-phosphohydrolase (EC 3.1.3.83), encoded by STMUK_0250.
- sedoheptulose 7-phosphate(2-) <=> D-glycero-alpha-D-manno-heptose 7-phosphate in the intracellular. D-glycero-alpha-D-manno-heptose 7-phosphate aldose-ketose-isomerase (EC 5.3.1.28), encoded by STMUK_0316.

Genes: STMUK_0954, MetaCyc_GH9O_2523_MONOMER, STMUK_3302, MetaCyc_GH9O_4124_MONOMER, STMUK_0951, MetaCyc_GH9O_2526_MONOMER, STMUK_3700, STMUK_0231, MetaCyc_GH9O_292_MONOMER, STMUK_3704, STMUK_3703, STMUK_0316, STMUK_0250, MetaCyc_GH9O_313_MONOMER, STMUK_3189, MetaCyc_GH9O_3985_MONOMER, STMUK_1123, MetaCyc_GH9O_2373_MONOMER, STMUK_1869, STMUK_3710, MetaCyc_GH9O_4612_MONOMER, STMUK_3696, MetaCyc_GH9O_4596_MONOMER, STMUK_0542, MetaCyc_GH9O_3022_MONOMER, STMUK_1744, MetaCyc_GH9O_1455_MONOMER, STMUK_0228, STMUK_0136, MetaCyc_GH9O_167_MONOMER, STMUK_0230